AGORA2 Rhodococcus equi NBRC 101255: Methionine and cysteine metabolism
Organism: Rhodococcus equi NBRC 101255
21 reactions and 22 genes.

reaction | equation | compartment | EC | gene rule | PMID
5MTHCYST: Methyltransferase | 5 Methyltetrahydropteroyltri L glutamate + S-Adenosyl-L-homocysteine + H+ <=> S-Adenosyl-L-methionine + Tetrahydropteroyltri L glutamate | cytosol | 2.1.1.- | g.208134.CDS.3808 or g.208134.CDS.1226 | -
AHC: Adenosylhomocysteinase | S-Adenosyl-L-homocysteine + H2O <=> Adenosine + L-homocysteine | cytosol | 3.3.1.1 | g.208134.CDS.3168 | -
AHSERL3: O-Acetyl-L-homoserine acetate-lyase | O-Acetyl-L-homoserine + Reduced thioredoxin + thiosulfate(2-) <=> Acetate + H+ + L-homocysteine + Sulfite + Oxidized thioredoxin | cytosol | 2.5.1.49 | g.208134.CDS.4550 or g.208134.CDS.3899 | -
CYSS3r: cysteine synthase (Thiosulfate) | O-Acetyl-L-serine + Reduced thioredoxin + thiosulfate(2-) <=> Acetate + L-cysteine + H+ + Sulfite + Oxidized thioredoxin | cytosol | 2.5.1.47 | g.208134.CDS.4695 | -
CYSDS: Cysteine Desulfhydrase | L-cysteine + H2O => Hydrogen sulfide + Ammonium + Pyruvate | cytosol | 4.4.1.1 | g.208134.CDS.1013 | -
AHSERL2: O-acetylhomoserine (thiol)-lyase | O-Acetyl-L-homoserine + Hydrogen sulfide => Acetate + H+ + L-homocysteine | cytosol | 2.5.1.49 | g.208134.CDS.4550 or g.208134.CDS.3899 | -
CYSTS: Cystathionine Beta-Synthase | L-homocysteine + L-serine => L-cystathionine + H2O | cytosol | 4.2.1.22 | g.208134.CDS.1856 or g.208134.CDS.1856 | -
CYSTGL: Cystathionine G-Lyase | L-cystathionine + H2O => 2-Oxobutanoate + L-cysteine + Ammonium | cytosol | 4.4.1.1 | g.208134.CDS.1013 | -
METS: Methionine Synthase | 5-Methyltetrahydrofolate + L-homocysteine => H+ + L-methionine + 5,6,7,8-Tetrahydrofolate | cytosol | 2.1.1.13 | g.208134.CDS.2827 | -
METAT: Methionine Adenosyltransferase | ATP + H2O + L-methionine => S-Adenosyl-L-methionine + phosphate + Diphosphate | cytosol | 2.5.1.6 | g.208134.CDS.2383 | -
METSOXR1r: L-methionine-S-oxide reductase, reversible | L-Methionine Sulfoxide + Reduced thioredoxin <=> H2O + L-methionine + Oxidized thioredoxin | cytosol | 1.8.4.13, 1.8.4.14 | g.208134.CDS.96 | -
MTHPTGHM: 5 methyltetrahydropteroyltriglutamate homocysteine S methyltransferase | 5 Methyltetrahydropteroyltri L glutamate + L-homocysteine => L-methionine + Tetrahydropteroyltri L glutamate | cytosol | 2.1.1.14 | g.208134.CDS.1226 or g.208134.CDS.3808 | -
CYSS: cysteine synthase | O-Acetyl-L-serine + Hydrogen sulfide => Acetate + L-cysteine + H+ | cytosol | 2.5.1.47 | g.208134.CDS.4695 or g.208134.CDS.3152 | -
SHSL2: O-succinylhomoserine lyase (H2S), irreversible | Hydrogen sulfide + O-Succinyl-L-homoserine => H+ + L-homocysteine + Succinate | cytosol | 4.2.99.9 | g.208134.CDS.3899 or g.208134.CDS.4550 | -
AHCYSNS_r: S-adenosylhomocysteine nucleosidase reversible | S-Adenosyl-L-homocysteine + H2O <=> Adenine + S-Ribosyl-L-homocysteine | cytosol | 3.2.2.9 | g.208134.CDS.3158 and g.208134.CDS.3158 | -
HSERTA: homoserine O-trans-acetylase | Acetyl-CoA + L-homoserine <=> O-Acetyl-L-homoserine + CoA | cytosol | 2.3.1.31 | (g.208134.CDS.3110 or g.208134.CDS.4671) or g.208134.CDS.2805 | -
HSST: homoserine O-succinyltransferase | L-homoserine + Succinyl-CoA => CoA + O-Succinyl-L-homoserine | cytosol | 2.3.1.46 | g.208134.CDS.1084 | -
MCLOR: 3-Mercaptolactate:NAD+ Oxidoreductase | 3-Mercaptolactate + NAD+ <=> H+ + 3-mercaptopyruvate + NADH | cytosol | 1.1.1.27 | g.208134.CDS.4675 or g.208134.CDS.3537 | -
MCPST: 3-Mercaptopyruvate Sulfurtransferase | hydrogen cyanide + 3-mercaptopyruvate => H+ + Pyruvate + thiocyanate | cytosol | 2.8.1.2 | g.208134.CDS.2062 | -
RE3009C | Phosphoadenosine phosphosulfate + Reduced thioredoxin => 2 H+ + adenosine 3,5-bismonophosphate(4-) + Sulfite + Oxidized thioredoxin | cytosol | - | g.208134.CDS.3289 and g.208134.CDS.3289 | -
SERATi: Serine acetyltransferase (EC 2.3.1.30) | Acetyl-CoA + L-serine => O-Acetyl-L-serine + CoA | cytosol | 2.3.1.30 | g.208134.CDS.4679 | -